1778.48 (emmamglass/ProbioticsAndWomensHealth): Taurine and hypotaurine metabolism
Organism: Mycobacterium gordonae
6 reactions and 7 genes.
The model file names no subsystems; reactions are grouped by the subsystem or pathway that their identifiers have in BiGG, VMH, KEGG or MetaCyc, so a group may be only a fragment of its pathway.
Identifiers like mcx:BN42_20129 are KEGG genes, often of other species, which seem to stand in for this genome's matching genes.

- Phosphate + Acetyl-CoA <-> Acetylphosphate + CoA in the cytosol. Acetyl-Coa:Phosphate Acetyltransferase (EC 2.3.1.8), encoded by mcx:BN42_20129.
- ATP + Acetate <-> ADP + Acetylphosphate in the cytosol. Acetate Kinase (Ec:2.7.2.1) (EC 2.7.2.15), encoded by mli:MULP_00711.
- H+ + 3-Sulfinoalanine -> Hypotaurine + CO2 in the cytosol. 3-Sulfino-L-alanine carboxy-lyase (EC 4.1.1.15, 4.1.1.29), encoded by mfj:MFLOJ_24540.
- H+ + L-Cysteate -> CO2 + Taurine in the cytosol. 3-Sulfo-L-Alanine Carboxy-Lyase (Taurine-Forming) (EC 4.1.1.-, 4.1.1.15, 4.1.1.29), encoded by mfj:MFLOJ_24540.
- Taurine + O2 + 2-Oxoglutarate -> Aminoacetaldehyde + CO2 + Succinate + Sulfite in the cytosol. Taurine, 2-oxoglutarate:O2 oxidoreductase (sulfite-forming) (EC 1.14.11.17), encoded by acd:AOLE_09570 or sur:STAUR_1688.
- (5-L-Glutamyl)-peptide + Taurine <-> 5-Glutamyl-taurine + Peptide in the cytosol. (5-L-Glutamyl)-Peptide:Taurine 5-Glutamyltransferase (EC 2.3.2.2), encoded by mhad:B586_05195 or amd:AMED_0106.

Genes: mcx:BN42_20129, acd:AOLE_09570, sur:STAUR_1688, mli:MULP_00711, mhad:B586_05195, amd:AMED_0106, mfj:MFLOJ_24540